Organism: Pseudomonas aeruginosa NCGM2.S1
Category: Metabolite Pathway / Metabolic
Propagated by homology from SMP0000983

## Description
The glyoxylate cycle starts with the interaction of Acetyl-Coa with a water molecule and Oxalacetic acid interact through a Citrate synthase resulting in a release of a coenzyme a and citric acid. The citric acid gets dehydrated through a citrate hydro-lyase resulting in the release of a water molecule and cis-Aconitic acid. The cis-Aconitic acid is then hydrated in an reversible reaction through an aconitate hydratase resulting in an Isocitric acid. The isocitric acid then interacts in a reversible reaction through isocitrate lyase resulting in the release of a succinic acid and a glyoxylic acid. The glyoxylic acid then reacts in a reversible reaction with an acetyl-coa, and a water molecule in a reversible reaction, resulting in a release of a coenzyme A, a hydrogen ion and an L-malic acid. The L-malic acid interacts in a reversible reaction through a NAD driven malate dehydrogenase resulting in the release of NADH, a hydrogen ion and an Oxalacetic acid.

Pathway: Secondary Metabolites: Glyoxylate Cycle (SMP0449694)